# Phosphotransferase system (PTS) - Vibrio cholerae O1 LMA3984-4
KEGG pathway vcl02060
Organism: Vibrio cholerae O1 LMA3984-4 (Prokaryotes > Bacteria > other Gammaproteobacteria > Vibrio)
Genes are placed on KEGG's reference pathway by orthology. The organism may not use every step.
Only part of this genome's gene assignments is listed here.
Class: Environmental Information Processing > Membrane transport

The phosphoenolpyruvate (PEP)-dependent phosphotransferase system (PTS) is a major mechanism used by bacteria for uptake of carbohydrates, particularly hexoses, hexitols, and disaccharides, where the source of energy is from PEP. The PTS consists of two general components, enzyme I (EI) and histidine phosphocarrier protein (HPr), and of membrane-bound sugar specific permeases (enzymes II). Each enzyme II (EII) complex consists of one or two hydrophobic integral membrane domains (domains C and D) and two hydrophilic domains (domains A and B). EII complexes may exist as distinct proteins or as a single multidomain protein. The PTS catalyzes the uptake of carbohydrates and their conversion into their respective phosphoesters during transport. There are four successive phosphoryl transfers in the PTS. Initial autophosphorylation of EI, using PEP as a substrate, is followed by transfer of the phosphoryl group from EI to HPr. EIIA catalyzes the self-phosphoryl transfer from HPr after which the phosphoryl group is transferred to histidine or cysteine residues of EIIB. The sugar is transported through the membrane-bound EIIC and is phosphorylated by the appropriate sugar-specific EIIB.

Interactions and regulation (reference wiring, genes placed by orthology)
* Key: -> activation, -| inhibition, => induced expression, =| repressed expression, --- binding, -+- dissociation, ..> indirect effect, -/- lost interaction, ... state change.
* VCLMA_A0824 [ptsI] -> VCLMA_A0825 [ptsH] (phosphorylation)
* VCLMA_A0825 [ptsH] -> the complex of VCLMA_A0823 [crr] + VCLMA_A1752 [ptsG]; VCLMA_A0853 [nagE]; VCLMA_A0823 [crr]; VCLMA_B0443 [scrA]; the complex of VCLMA_A0781 [treB] + VCLMA_A0823 [crr]; the complex of VCLMA_A0178 [murP] + VCLMA_A0823 [crr]; the complex of VCLMA_A1126 [celB] + VCLMA_A1125 [celA] + VCLMA_A1127 [celC]; VCLMA_B0794 [mtlA]; the complex of VCLMA_B0218 [ulaB] + VCLMA_B0217 [ulaC] (phosphorylation)
* The complex of VCLMA_A0823 [crr] + VCLMA_A1752 [ptsG] is linked to D-Glucose 6-phosphate (relation type not given)
* VCLMA_A0853 [nagE] is linked to N-Acetyl-D-glucosamine 6-phosphate (relation type not given)
* VCLMA_A0823 [crr] is linked to Maltose 6'-phosphate/D-Glucose 6-phosphate (relation type not given)
* VCLMA_B0443 [scrA] is linked to Sucrose 6-phosphate (relation type not given)
* VCLMA_A0823 [crr] is linked to Arbutin 6-phosphate/Salicin 6-phosphate/6-Phospho-beta-D-glucosyl-(1,4)-D-glucose (relation type not given)
* The complex of VCLMA_A0178 [murP] + VCLMA_A0823 [crr] is linked to N-Acetylmuramic acid 6-phosphate (relation type not given)
* The complex of VCLMA_A0781 [treB] + VCLMA_A0823 [crr] is linked to alpha,alpha'-Trehalose 6-phosphate (relation type not given)
* VCLMA_B0794 [mtlA] is linked to D-Mannitol 1-phosphate (relation type not given)
* The complex of VCLMA_B0218 [ulaB] + VCLMA_B0217 [ulaC] is linked to L-Ascorbate 6-phosphate (relation type not given)
* The complex of VCLMA_A1126 [celB] + VCLMA_A1125 [celA] + VCLMA_A1127 [celC] is linked to N,N'-Diacetylchitobiose 6'-phosphate/6-Phospho-beta-D-glucosyl-(1,4)-D-glucose (relation type not given)
* VCLMA_A0824 [ptsI] -> VCLMA_B0316 [fruB]/VCLMA_A0825 [ptsH] (phosphorylation)
* VCLMA_B0316 [fruB]/VCLMA_A0825 [ptsH] -> VCLMA_B0314 [fruA]/VCLMA_A1576 [fruAb]/VCLMA_A1573 [fruB] (phosphorylation)
* D-Glucose is linked to the complex of VCLMA_A0823 [crr] + VCLMA_A1752 [ptsG] (relation type not given)
* VCLMA_B0315 [fruK] is linked to beta-D-Fructose 1,6-bisphosphate (relation type not given)
* N-Acetyl-D-glucosamine is linked to VCLMA_A0853 [nagE] (relation type not given)
* Maltose/D-Glucose is linked to VCLMA_A0823 [crr] (relation type not given)
* VCLMA_A0594 [ptsP] -> VCLMA_A2231 [ptsO] (phosphorylation)
* VCLMA_A2231 [ptsO] -> VCLMA_A1577 [ptsN]/VCLMA_A2229 [ptsN] (phosphorylation)
* Sucrose is linked to VCLMA_B0443 [scrA] (relation type not given)
* Arbutin/Salicin/Cellobiose is linked to VCLMA_A0823 [crr] (relation type not given)
* Nitrogen is linked to VCLMA_A1577 [ptsN]/VCLMA_A2229 [ptsN] (relation type not given)
* alpha,alpha-Trehalose is linked to the complex of VCLMA_A0781 [treB] + VCLMA_A0823 [crr] (relation type not given)
* N-Acetylmuramate is linked to the complex of VCLMA_A0178 [murP] + VCLMA_A0823 [crr] (relation type not given)
* Mannitol is linked to VCLMA_B0794 [mtlA] (relation type not given)
* Ascorbate is linked to the complex of VCLMA_B0218 [ulaB] + VCLMA_B0217 [ulaC] (relation type not given)
* Cellobiose/Chitobiose is linked to the complex of VCLMA_A1126 [celB] + VCLMA_A1125 [celA] + VCLMA_A1127 [celC] (relation type not given)

Genes
* VCLMA_B0315: 1-phosphofructokinase [K00882; EC 2.7.1.56]
* VCLMA_A1127: PTS system, cellobiose-specific IIA component [K02759; EC 2.7.1.196, 2.7.1.205]
* VCLMA_A1125: PTS system, cellobiose-specific IIB component [K02760; EC 2.7.1.196, 2.7.1.205]
* VCLMA_A1126: PTS system, cellobiose-specific IIC component [K02761]
* VCLMA_A1573: Phosphotransferase system mannitol/fructose-specific IIA domain protein [K02768; EC 2.7.1.202]
* VCLMA_A1576: PTS system, fructose-specific IIB component [K02769; EC 2.7.1.202]
* VCLMA_B0314: PTS system, fructose-specific IIB component [K02770; EC 2.7.1.202]
* VCLMA_A0823: PTS system, glucose-specific IIA component [K02777; EC 2.7.1.-]
* VCLMA_A1752: PTS system, glucose-specific IIB component [K02779; EC 2.7.1.199]
* VCLMA_A0825: Phosphocarrier protein of PTS system [K02784]
* VCLMA_B0794: PTS system, mannitol-specific IIC component [K02800; EC 2.7.1.197]
* VCLMA_A0853: PTS system, N-acetylglucosamine-specific IIB component [K02804; EC 2.7.1.193]
* VCLMA_A1577: Putative PTS system, nitrogen regulatory IIA component [K02806; EC 2.7.1.-]
* VCLMA_A2229: PTS system nitrogen-specific IIA component, PtsN [K02806; EC 2.7.1.-]
* VCLMA_B0443: PTS system, sucrose-specific IIB component [K02810; EC 2.7.1.211]
* VCLMA_A0781: PTS system, trehalose-specific IIB component [K02819; EC 2.7.1.201]
* VCLMA_B0217: Ascorbate-specific PTS system, EIIA component [K02821; EC 2.7.1.194]
* VCLMA_B0218: Ascorbate-specific PTS system, EIIC component [K02822, K03475; EC 2.7.1.194]
* VCLMA_A0824: Phosphoenolpyruvate-protein phosphotransferase of PTS system [K08483; EC 2.7.3.9]
* VCLMA_A0594: Phosphocarrier protein kinase/phosphorylase, nitrogen regulation associated [K08484; EC 2.7.3.9]
* VCLMA_A2231: Phosphocarrier protein, nitrogen regulation associated [K08485]
* VCLMA_B0316: Fructose-specific phosphocarrier protein HPr [K11183; EC 2.7.1.202]
* VCLMA_A0178: PTS system, N-acetylmuramic acid-specific IIB component [K11192; EC 2.7.1.192]
